One subsystem of Gut microbiome atlas model msp_0380, a genome-scale metabolic model of Streptococcus salivarius (metagenomic species pangenome msp_0380): 5 reactions.
The model file names no subsystems; reactions are grouped by the subsystem or pathway that their identifiers have in BiGG, VMH, KEGG or MetaCyc, so a group may be only a fragment of its pathway.

1. Sphingomyelin cholinephosphohydrolase, EC 3.1.4.12
   H2O + Sphingomyelin -> Ceramide + Phosphocholine  (cytosol)

2. beta-D-Galactosyl-1,4-beta-D-glucosylceramide galactohydrolase, EC 3.2.1.23
   H2O + LacCer -> beta D-Galactose + Glucocerebroside  (cytosol)

3. D-Glucosyl-N-acylsphingosine glucohydrolase, EC 3.2.1.45
   H2O + Glucocerebroside -> D-Glucose + Ceramide  (cytosol)

4. beta-D-Galactosyl-1,4-beta-D-glucosylceramide galactohydrolase, EC 3.2.1.23
   H2O + LacCer -> Galactose + Glucocerebroside  (cytosol)

5. Digalactosylceramide galactohydrolase, EC 3.2.1.22
   H2O + Digalactosylceramide -> Galactose + Cerebroside  (cytosol)

Subsystem: Sphingolipid metabolism